Membrane Lipid Metabolism in an organism or community that the file does not name
Subsystem of lane122s000603_bin.2.s (franciscozorrilla/soil_auxo), a genome-scale metabolic model of an organism or community that the file does not name. It holds 19 reactions and 5 genes.
The model file names no subsystems; reactions are grouped by the subsystem or pathway that their identifiers have in BiGG, VMH, KEGG or MetaCyc, so a group may be only a fragment of its pathway.

- 2 Acetyl-CoA <=> Acetoacetyl-CoA + CoA in the cytosol. Acetyl-CoA C-acetyltransferase (EC 2.3.1.9), encoded by NODE_108_length_10419_cov_2_127635_3 or NODE_32_length_15945_cov_2_873267_16. Rhea 21036, 21037; KEGG R00238; MetaNetX MNXR95194.
- Acetyl-CoA + Decanoyl-CoA (n-C10:0CoA) <=> 3-Oxododecanoyl-CoA + CoA in the cytosol. Acetyl-CoA C-acyltransferase (decanoyl-CoA) (r) (EC 2.3.1.9), no gene assigned. MetaNetX MNXR95199.
- Acetyl-CoA + Dodecanoyl-CoA (n-C12:0CoA) <=> 3-Oxotetradecanoyl-CoA + CoA in the cytosol. Acetyl-CoA C-acyltransferase (dodecanoyl-CoA) (r) (EC 2.3.1.16, 2.3.1.9), no gene assigned. Rhea 31091, 31092; KEGG R03858; MetaNetX MNXR95201.
- Acetyl-CoA + ATP + Bicarbonate => ADP + H+ + Malonyl CoA + Phosphate in the cytosol. Acetyl-CoA carboxylase (EC 6.4.1.2), encoded by NODE_25_length_17213_cov_2_588294_4. Rhea 11308, 11309; KEGG R00742; MetaNetX MNXR95219.
- Acyl carrier protein + Malonyl CoA <=> CoA + Malonyl-[acyl-carrier protein] in the cytosol. Malonyl-CoA-ACP transacylase (EC 2.3.1.-, 2.3.1.0, 2.3.1.39, 2.3.1.85, 2.3.1.86), encoded by NODE_346_length_2958_cov_2_464769_3. KEGG R01626; MetaNetX MNXR101421.
- Butanoyl-CoA + FAD => Crotonoyl-CoA + FADH2 in the cytosol. Acyl-CoA dehydrogenase (butanoyl-CoA) (EC 1.3.3.6, 1.3.8.1, 1.3.8.7, 1.3.99.-, 1.3.99.3), encoded by NODE_3_length_34588_cov_2_566312_4. Rhea 24004, 24005; KEGG R01175; MetaNetX MNXR95302.
- FAD + Hexanoyl-CoA (n-C6:0CoA) <=> FADH2 + Trans-Hex-2-enoyl-CoA in the cytosol. Acyl-CoA dehydrogenase (hexanoyl-CoA) (EC 1.3.99.3), encoded by NODE_3_length_34588_cov_2_566312_4. MetaNetX MNXR95303.
- FAD + Octanoyl-CoA (n-C8:0CoA) <=> FADH2 + Trans-Oct-2-enoyl-CoA in the cytosol. Acyl-CoA dehydrogenase (octanoyl-CoA) (EC 1.3.3.6, 1.3.8.7, 1.3.8.8, 1.3.99.-, 1.3.99.3), encoded by NODE_3_length_34588_cov_2_566312_4. Rhea 30943, 30944; KEGG R03777; MetaNetX MNXR95304.
- Decanoyl-CoA (n-C10:0CoA) + FAD <=> Trans-Dec-2-enoyl-CoA + FADH2 in the cytosol. Acyl-CoA dehydrogenase (decanoyl-CoA) (EC 1.3.99.3), encoded by NODE_3_length_34588_cov_2_566312_4. MetaNetX MNXR95298.
- Dodecanoyl-CoA (n-C12:0CoA) + FAD <=> Trans-Dodec-2-enoyl-CoA + FADH2 in the cytosol. Acyl-CoA dehydrogenase (dodecanoyl-CoA) (EC 1.3.3.6, 1.3.8.7, 1.3.8.8, 1.3.99.-, 1.3.99.3), encoded by NODE_3_length_34588_cov_2_566312_4. Rhea 31039, 31040; KEGG R03857; MetaNetX MNXR95299.
- (S)-3-Hydroxydodecanoyl-CoA <=> Trans-Dodec-2-enoyl-CoA + H2O in the cytosol. 3-hydroxyacyl-CoA dehydratase (3-hydroxydodecanoyl-CoA) (EC 4.2.1.17, 4.2.1.74), no gene assigned. Rhea 31075, 31076; KEGG R04170; MetaNetX MNXR97890.
- FAD + Tetradecanoyl-CoA (n-C14:0CoA) <=> FADH2 + Trans-Tetradec-2-enoyl-CoA in the cytosol. Acyl-CoA dehydrogenase (tetradecanoyl-CoA) (EC 1.3.3.6, 1.3.8.7, 1.3.8.8, 1.3.8.9, 1.3.99.-, 1.3.99.3), encoded by NODE_3_length_34588_cov_2_566312_4. Rhea 28358, 28359; KEGG R03990; MetaNetX MNXR95300.
- Tetradecenoyl-CoA (n-C14:1CoA) <=> Trans-Tetradec-2-enoyl-CoA in the cytosol. 3-cis-2-trans-enoyl-CoA isomerase (EC 5.3.3.8), no gene assigned. MetaNetX MNXR96940.
- FAD + Palmitoyl-CoA (n-C16:0CoA) <=> FADH2 + Trans-Hexadec-2-enoyl-CoA in the cytosol. Acyl-CoA dehydrogenase (hexadecanoyl-CoA) (EC 1.3.3.6, 1.3.8.7, 1.3.8.8, 1.3.8.9, 1.3.99.-, 1.3.99.3), encoded by NODE_3_length_34588_cov_2_566312_4. Rhea 30747, 30748; KEGG R01279; MetaNetX MNXR95301.
- FAD + Stearoyl-CoA (n-C18:0CoA) <=> FADH2 + Trans-Octadec-2-enoyl-CoA in the cytosol. Acyl-CoA dehydrogenase (octadecanoyl-CoA), encoded by NODE_3_length_34588_cov_2_566312_4. Rhea 40843, 40844; MetaNetX MNXR95317.
- Octadecenoyl-CoA (n-C18:1CoA) <=> Trans-Octadec-2-enoyl-CoA in the cytosol. 3-cis-2-trans-enoyl-CoA isomerase (EC 5.3.3.8), no gene assigned. MetaNetX MNXR96942.
- Acetyl-CoA + Propanoyl-CoA <=> 3-Ocopentanoyl-CoA + CoA in the cytosol. Acetyl-CoA C-acyltransferase (3-oxovaleryl-CoA), no gene assigned. MetaNetX MNXR105195.
- 3-Ocopentanoyl-CoA + H+ + NADH <=> 3-Hydroxypentoyl-CoA + NAD+ in the cytosol. 3-hydroxyacyl-CoA dehydrogenase (3-hydroxyacyl-CoA dehydrogenase (3-oxovaleryl-CoA)), no gene assigned. MetaNetX MNXR100745.
- 3-Hydroxypentoyl-CoA <=> H2O + Pent-2-enoyl-CoA in the cytosol. 3-hydroxyacyl-CoA dehydratase (3-hydroxypentanoyl-CoA), no gene assigned. MetaNetX MNXR105198.